Purine and Pyrimidine Biosynthesis in an organism or community that the file does not name
Subsystem of ModelinRefCondition_dgdg181_c (bgoli/cbmpy-dev), a genome-scale metabolic model of an organism or community that the file does not name. It holds 17 reactions.
The model file names no subsystems; reactions are grouped by the subsystem or pathway that their identifiers have in BiGG, VMH, KEGG or MetaCyc, so a group may be only a fragment of its pathway.

- ATP + H2O + L-Glutamine + UTP → ADP + 2 H+ + Phosphate + L-Glutamate + CTP in the cytosol. CTP synthase (glutamine) (EC 6.3.4.2), no gene assigned.
- L-Aspartate + Carbamoyl phosphate → H+ + Phosphate + N-Carbamoyl-L-aspartate in the cytosol. aspartate carbamoyltransferase (EC 2.1.3.2), no gene assigned.
- H2O + (S)-Dihydroorotate ⇌ H+ + N-Carbamoyl-L-aspartate in the cytosol. dihydroorotase (EC 3.5.2.3), no gene assigned.
- (S)-2-[5-Amino-1-(5-phospho-D-ribosyl)imidazole-4-carboxamido]succinate ⇌ 5-Amino-1-(5-Phospho-D-ribosyl)imidazole-4-carboxamide + Fumarate in the cytosol. adenylosuccinate lyase (EC 4.3.2.2), no gene assigned.
- 5-Amino-1-(5-Phospho-D-ribosyl)imidazole-4-carboxamide + 10-Formyltetrahydrofolate ⇌ 5-Formamido-1-(5-phospho-D-ribosyl)imidazole-4-carboxamide + 5,6,7,8-Tetrahydrofolate in the cytosol. phosphoribosylaminoimidazolecarboxamide formyltransferase (EC 2.1.2.3), no gene assigned.
- H2O + IMP ⇌ 5-Formamido-1-(5-phospho-D-ribosyl)imidazole-4-carboxamide in the cytosol. IMP cyclohydrolase (EC 2.1.2.3, 3.5.4.10), no gene assigned.
- 10-Formyltetrahydrofolate + N1-(5-Phospho-D-ribosyl)glycinamide ⇌ H+ + 5,6,7,8-Tetrahydrofolate + N2-Formyl-N1-(5-phospho-D-ribosyl)glycinamide in the cytosol. phosphoribosylglycinamide formyltransferase (EC 2.1.2.2), no gene assigned.
- ATP + H2O + L-Glutamine + N2-Formyl-N1-(5-phospho-D-ribosyl)glycinamide → ADP + H+ + Phosphate + L-Glutamate + 2-(Formamido)-N1-(5-phospho-D-ribosyl)acetamidine in the cytosol. phosphoribosylformylglycinamidine synthase (EC 6.3.5.3), no gene assigned.
- ATP + 2-(Formamido)-N1-(5-phospho-D-ribosyl)acetamidine → ADP + 2 H+ + Phosphate + 5-amino-1-(5-phospho-D-ribosyl)imidazole in the cytosol. phosphoribosylaminoimidazole synthase (EC 6.3.3.1), no gene assigned.
- N6-(1,2-Dicarboxyethyl)-AMP ⇌ AMP + Fumarate in the cytosol. adenylsuccinate lyase (EC 4.3.2.2), no gene assigned.
- NAD+ + H2O + IMP → H+ + NADH + Xanthosine 5'-phosphate in the cytosol. IMP dehydrogenase (EC 1.1.1.205), no gene assigned.
- ATP + Ammonium + Xanthosine 5'-phosphate → 2 H+ + Diphosphate + AMP + GMP in the cytosol. GMP synthase (EC 6.3.5.2), no gene assigned.
- ATP + H2O + L-Glutamine + Xanthosine 5'-phosphate → 2 H+ + Diphosphate + L-Glutamate + AMP + GMP in the cytosol. GMP synthase (EC 6.3.5.2), no gene assigned.
- GTP + L-Aspartate + IMP → 2 H+ + Phosphate + N6-(1,2-Dicarboxyethyl)-AMP + GDP in the cytosol. adenylosuccinate synthase (EC 6.3.4.4), no gene assigned.
- H+ + Orotidine 5'-phosphate → CO2 + UMP in the cytosol. orotidine-5'-phosphate decarboxylase (EC 4.1.1.23), no gene assigned.
- Diphosphate + Orotidine 5'-phosphate ⇌ 5-Phospho-alpha-D-ribose 1-diphosphate + Orotate in the cytosol. orotate phosphoribosyltransferase (EC 2.4.2.10), no gene assigned.
- H2O + L-Glutamine + 5-Phospho-alpha-D-ribose 1-diphosphate → Diphosphate + L-Glutamate + 5-Phospho-beta-D-ribosylamine in the cytosol. glutamine phosphoribosyldiphosphate amidotransferase (EC 2.4.2.14), no gene assigned.